Pathway: Acarbose and validamycin biosynthesis - Candidatus Liberibacter asiaticus gxpsy
KEGG pathway laa00525
Organism: Candidatus Liberibacter asiaticus gxpsy (Prokaryotes > Bacteria > Alphaproteobacteria > Liberibacter)
Derived from the reference map by orthology, which does not show that the pathway is active here.
Class: Metabolism > Biosynthesis of other secondary metabolites

Reactions:
D-Glucose 1-phosphate => dTDP-glucose. dTTP + D-Glucose 1-phosphate <=> Diphosphate + dTDP-glucose (R02328, EC 2.7.7.24). Catalysed by glucose-1-phosphate thymidylyltransferase: WSI_03940.
dTDP-glucose => dTDP-4-oxo-6-deoxy-D-glucose. dTDP-glucose <=> dTDP-4-oxo-6-deoxy-D-glucose + H2O (R06513, EC 4.2.1.46). Catalysed by dTDP-glucose 4,6-dehydratase: WSI_03930.
